One subsystem of iJL197 (jclachance/iJL208), a genome-scale metabolic model of an organism or community that the file does not name: 17 reactions and 15 genes.

1. dihydrofolate synthase, EC 6.3.2.12, 6.3.2.17
   ATP + Dihydropteroate + L-Glutamate → ADP + 7,8-Dihydrofolate + H+ + Phosphate  (cytosol)
   Genes: Mfl060 Closed in the default model.

2. dihydrofolate reductase, EC 1.5.1.3
   7,8-Dihydrofolate + H+ + Nicotinamide adenine dinucleotide phosphate - reduced ⇌ Nicotinamide adenine dinucleotide phosphate + 5,6,7,8-Tetrahydrofolate  (cytosol)
   Genes: Mfl383

3. Lipoate-ATP adenylate transferase, EC 2.7.7.63, 6.3.1.20
   ATP + Lipoate → lipoyl-AMP + Diphosphate  (cytosol)
   Genes: lplA [Mfl038] and lplA [Mfl038]

4. Lipoyl-adenylate protein ligase
   lipoyl-AMP → AMP + lipoate (protein bound)  (cytosol)
   Genes: lplA [Mfl038]

5. methionine adenosyltransferase, EC 2.5.1.6
   ATP + H2O + L-Methionine → S-Adenosyl-L-methionine + Phosphate + Diphosphate  (cytosol)
   Genes: Mfl240

6. NAD kinase, EC 2.7.1.23
   ATP + Nicotinamide adenine dinucleotide → ADP + H+ + Nicotinamide adenine dinucleotide phosphate  (cytosol)
   Genes: ppnK [Mfl193]

7. nicotinamidase, EC 3.5.1.19
   H2O + Nicotinamide → Nicotinate + Ammonium  (cytosol)
   Genes: Mfl340

8. Nicotinate phosphoribosyltransferase, EC 2.4.2.11
   H+ + Nicotinate + 5-Phospho-alpha-D-ribose 1-diphosphate → Nicotinate D-ribonucleotide + Diphosphate  (cytosol)
   Genes: pncB [Mfl588]

9. nicotinate-nucleotide adenylyltransferase, EC 2.7.7.1, 2.7.7.18
   ATP + H+ + Nicotinate D-ribonucleotide ⇌ Deamino-NAD+ + Diphosphate  (cytosol)
   Genes: nadD [Mfl373]

10. NAD synthase (nh3), EC 6.3.1.5, 6.3.5.1
   ATP + Deamino-NAD+ + Ammonium → AMP + H+ + Nicotinamide adenine dinucleotide + Diphosphate  (cytosol)
   Genes: outB [Mfl521]

11. guanosine-3',5'-bis(diphosphate) 3'-diphosphatase, EC 3.1.7.2
   H2O + Guanosine 3',5'-bis(diphosphate) → GDP + Diphosphate  (cytosol)
   Genes: Mfl278 Closed in the default model.

12. Pantetheine-phosphate adenylyltransferase, EC 2.7.7.3
   ATP + H+ + Pantetheine 4'-phosphate ⇌ Dephospho-CoA + Diphosphate  (cytosol)

13. dephospho-CoA kinase, EC 2.7.1.24
   ATP + Dephospho-CoA → ADP + Coenzyme A + H+  (cytosol)
   Genes: Mfl281

14. riboflavin kinase, EC 2.7.1.26
   ATP + Riboflavin → ADP + FMN + H+  (cytosol)
   Genes: Mfl283 and yaaC [Mfl334]

15. FMN adenylyltransferase, EC 2.7.7.2
   ATP + FMN + H+ → Flavin adenine dinucleotide oxidized + Diphosphate  (cytosol)
   Genes: Mfl283 and yaaC [Mfl334]

16. thiamine diphosphokinase, EC 2.7.6.2
   ATP + Thiamin → AMP + H+ + Thiamine diphosphate  (cytosol)
   Genes: Mfl224

17. UDP-N-acetylglucosamine diphosphorylase, EC 2.7.7.23
   H+ + UTP → Diphosphate + UDP-N-acetyl-D-glucosamine  (cytosol)
   Genes: hit1 [Mfl245]

Genes: Mfl383, Mfl060, Mfl281, Mfl283, yaaC, lplA, Mfl240, ppnK, outB, pncB, Mfl340, nadD, Mfl278, Mfl224, hit1

Subsystem: Cofactor and Prosthetic Group Biosynthesis